One subsystem of Lreu_draft_3_refined (Lactobacillus_reuteri_MM41A_GEM), a genome-scale metabolic model of Limosilactobacillus reuteri: 76 reactions and 66 genes.
The model file names no subsystems; reactions are grouped by the subsystem or pathway that their identifiers have in BiGG, VMH, KEGG or MetaCyc, so a group may be only a fragment of its pathway.

1. Adenylate kinase, EC 2.7.4.3
   AMP + ATP <=> 2 ADP  (cytosol)
   Genes: MBLCLPDI_01614
   Rhea 12973, 12974; KEGG R00127; MetaNetX MNXR95450

2. Adentylate kinase (GTP), EC 2.7.4.10, 2.7.4.4
   AMP + GTP <=> ADP + GDP  (cytosol)
   Genes: MBLCLPDI_01614
   Rhea 29863, 29864; MetaNetX MNXR95452

3. Adentylate kinase (ITP)
   AMP + ITP <=> ADP + IDP  (cytosol)
   Genes: MBLCLPDI_01614
   Rhea 29867, 29868; MetaNetX MNXR95453

4. ADPribose diphosphatase, EC 3.6.1.13
   ADPribose + H2O => AMP + 2 H+ + Alpha-D-Ribose 5-phosphate  (cytosol)
   Genes: (MBLCLPDI_00682 or LLMG_RS10755_missing) or (lp_1790_missing or lp_2762_missing or MBLCLPDI_00682)
   MetaNetX MNXR95480

5. Ap4A synthetase, EC 2.7.7.-
   2 ATP + H+ => P1,P4-Bis(5'-adenosyl) tetraphosphate + Diphosphate  (cytosol)
   Genes: MBLCLPDI_00289
   Rhea 34935, 34936; MetaNetX MNXR95858

6. Cytosine deaminase, EC 3.5.4.1
   Cytosine + H2O + H+ => Ammonium + Uracil  (cytosol)
   Genes: MBLCLPDI_00354 or MBLCLPDI_00276
   Rhea 20605, 20606; KEGG R00974; MetaNetX MNXR96927

7. Dihydrouracil dehydrogenase (NAD), EC 1.3.1.1
   5,6-dihydrouracil + NAD+ <=> H+ + NADH + Uracil  (cytosol)
   Genes: MBLCLPDI_01446 and MBLCLPDI_01447
   Rhea 20189, 20190; KEGG R00977; MetaNetX MNXR97816

8. Deoxyuridine phosphorylase, EC 2.4.2.1, 2.4.2.2, 2.4.2.3, 2.4.2.4
   Deoxyuridine + Phosphate <=> 2-Deoxy-D-ribose 1-phosphate + Uracil  (cytosol)
   Genes: MBLCLPDI_00119 or MBLCLPDI_00120
   Rhea 22824, 22825; KEGG R02484; MetaNetX MNXR97818

9. Purine-nucleoside phosphorylase (Deoxyadenosine), EC 2.4.2.1
   Deoxyadenosine + Phosphate <=> 2-Deoxy-D-ribose 1-phosphate + Adenine  (cytosol)
   Genes: MBLCLPDI_00120
   Rhea 27742, 27743; KEGG R02557; MetaNetX MNXR103344

10. Purine-nucleoside phosphorylase (Deoxyguanosine), EC 2.4.2.1, 2.4.2.4
   Deoxyguanosine + Phosphate <=> 2-Deoxy-D-ribose 1-phosphate + Guanine  (cytosol)
   Genes: b2407_missing or MBLCLPDI_00120
   Rhea 27738, 27739; KEGG R01969; MetaNetX MNXR103346

11. Purine-nucleoside phosphorylase (Deoxyinosine), EC 2.4.2.1, 2.4.2.4
   Deoxyinosine + Phosphate <=> 2-Deoxy-D-ribose 1-phosphate + Hypoxanthine  (cytosol)
   Genes: MBLCLPDI_00120 or b2407_missing
   Rhea 27750, 27751; KEGG R02748; MetaNetX MNXR103348

12. Thymidine phosphorylase, EC 2.4.2.2, 2.4.2.4
   Phosphate + Thymidine <=> 2-Deoxy-D-ribose 1-phosphate + Thymine  (cytosol)
   Genes: MBLCLPDI_00119
   Rhea 16037, 16038; KEGG R01570; MetaNetX MNXR104887

13. Hypoxanthine phosphoribosyltransferase (Hypoxanthine), EC 2.4.2.8
   Hypoxanthine + 5-Phospho-alpha-D-ribose 1-diphosphate => IMP + Diphosphate  (cytosol)
   Genes: (LLMG_RS05050_missing or MBLCLPDI_00285) or (b0238_missing or MBLCLPDI_02089)
   Rhea 17973, 17974; KEGG R01132; MetaNetX MNXR100752

14. Purine-nucleoside phosphorylase (Inosine), EC 2.4.2.1, 2.4.2.15
   Inosine + Phosphate <=> Hypoxanthine + Alpha-D-Ribose 1-phosphate  (cytosol)
   Genes: b2407_missing or MBLCLPDI_00120
   Rhea 27646, 27647; KEGG R01863; MetaNetX MNXR103347

15. Purine-nucleoside phosphorylase (Adenosine), EC 2.4.2.1
   Adenosine + Phosphate <=> Adenine + Alpha-D-Ribose 1-phosphate  (cytosol)
   Genes: MBLCLPDI_00120
   Rhea 27642, 27643; KEGG R01561; MetaNetX MNXR103343

16. Purine-nucleoside phosphorylase (Guanosine), EC 2.4.2.1, 2.4.2.15
   Guanosine + Phosphate <=> Guanine + Alpha-D-Ribose 1-phosphate  (cytosol)
   Genes: b2407_missing or MBLCLPDI_00120
   Rhea 13233, 13234; KEGG R02147; MetaNetX MNXR103345

17. Guanine phosphoribosyltransferase, EC 2.4.2.22, 2.4.2.7, 2.4.2.8
   Guanine + 5-Phospho-alpha-D-ribose 1-diphosphate => GMP + Diphosphate  (cytosol)
   Genes: (LLMG_RS05050_missing or MBLCLPDI_00285) or (MBLCLPDI_02089 or b0238_missing)
   Rhea 25424, 25425; KEGG R01229; MetaNetX MNXR100409

18. Guanylate kinase (GMP:ATP), EC 2.7.4.8
   ATP + GMP <=> ADP + GDP  (cytosol)
   Genes: MBLCLPDI_01308 or MBLCLPDI_01794
   Rhea 20780, 20781; KEGG R00332; MetaNetX MNXR100144

19. 5'-nucleotidase (GMP), EC 3.1.3.5
   GMP + H2O => Guanosine + Phosphate  (cytosol)
   Genes: b2361_missing or b2744_missing or b3399_missing or MBLCLPDI_00614
   Rhea 27714, 27715; KEGG R01227; MetaNetX MNXR100381

20. Purine-nucleoside phosphorylase (Xanthosine), EC 2.4.2.-, 2.4.2.1
   Phosphate + Xanthosine <=> Alpha-D-Ribose 1-phosphate + Xanthine  (cytosol)
   Genes: MBLCLPDI_00120
   Rhea 27638, 27639; KEGG R02297; MetaNetX MNXR103349

21. Xanthine phosphoribosyltransferase, EC 2.4.2.22, 2.4.2.8
   5-Phospho-alpha-D-ribose 1-diphosphate + Xanthine => Diphosphate + Xanthosine 5'-phosphate  (cytosol)
   Genes: MBLCLPDI_01599
   Rhea 10800, 10801; KEGG R02142; MetaNetX MNXR105243

22. Uracil phosphoribosyltransferase, EC 2.4.2.9
   5-Phospho-alpha-D-ribose 1-diphosphate + Uracil => Diphosphate + UMP  (cytosol)
   Genes: MBLCLPDI_00505
   Rhea 13017, 13018; KEGG R00966; MetaNetX MNXR105142

23. 5'-nucleotidase (UMP), EC 3.1.3.5
   H2O + UMP => Phosphate + Uridine  (cytosol)
   Genes: b4374_missing or b2744_missing or MBLCLPDI_00614
   Rhea 29359, 29360; KEGG R00963; MetaNetX MNXR102032

24. Uridine kinase  ATPUridine, EC 2.7.1.213, 2.7.1.48
   ATP + Uridine => ADP + H+ + UMP  (cytosol)
   Genes: MBLCLPDI_01350
   Rhea 16825, 16826; KEGG R00964; MetaNetX MNXR105162

25. UMP kinase, EC 2.7.4.14, 2.7.4.22, 2.7.4.4
   ATP + UMP => ADP + UDP  (cytosol)
   Genes: MBLCLPDI_00850 or MBLCLPDI_00771
   Rhea 24400, 24401; KEGG R00158; MetaNetX MNXR105118

26. Uridine kinase (GTP:Uridine), EC 2.7.1.48
   GTP + Uridine => GDP + H+ + UMP  (cytosol)
   Genes: MBLCLPDI_01350
   Rhea 27650, 27651; KEGG R00968; MetaNetX MNXR105163

27. Cytidylate kinase (CMP), EC 2.7.4.14, 2.7.4.25
   ATP + CMP <=> ADP + CDP  (cytosol)
   Genes: MBLCLPDI_00850
   Rhea 11600, 11601; KEGG R00512; MetaNetX MNXR97047

28. Nucleoside-diphosphate kinase (ATP:CDP), EC 2.7.4.6
   ATP + CDP <=> ADP + CTP  (cytosol)
   Genes: MBLCLPDI_00839 or (MBLCLPDI_00219 or MBLCLPDI_01614)
   Rhea 25237, 25238; KEGG R00570; MetaNetX MNXR101936

29. Nucleoside-triphosphatase (CTP), EC 3.6.1.15, 3.6.1.5
   CTP + H2O => CDP + H+ + Phosphate  (cytosol)
   Genes: MBLCLPDI_01300
   Rhea 29387, 29388; KEGG R00569; MetaNetX MNXR102045

30. Ribonucleoside-diphosphate reductase (CDP), EC 1.17.4.1
   CDP + Reduced thioredoxin => DCDP + H2O + Oxidized thioredoxin  (cytosol)
   Genes: MBLCLPDI_00352 and MBLCLPDI_00351
   KEGG R02024; MetaNetX MNXR104064

31. Cytidylate kinase (dCMP), EC 2.7.4.13, 2.7.4.14, 2.7.4.25
   ATP + DCMP <=> ADP + DCDP  (cytosol)
   Genes: MBLCLPDI_00850
   Rhea 25094, 25095; KEGG R01665; MetaNetX MNXR97053

32. Nucleoside-diphosphate kinase (ATP:dCDP), EC 2.7.4.6
   ATP + DCDP <=> ADP + DCTP  (cytosol)
   Genes: MBLCLPDI_01614 or MBLCLPDI_00219
   Rhea 27678, 27679; KEGG R02326; MetaNetX MNXR101939

33. Ribonucleoside-diphosphate reductase (CDP) (glutaredoxin)
   CDP + Glutaredoxin (reduced) => DCDP + Glutaredoxin (oxidized) + H2O  (cytosol)
   Genes: (MBLCLPDI_00351 and MBLCLPDI_00352 and b1064_missing) or (b0849_missing and MBLCLPDI_00351 and MBLCLPDI_00352) or (MBLCLPDI_00351 and MBLCLPDI_00352 and b3610_missing) or (MBLCLPDI_00351 and MBLCLPDI_00352 and b1654_missing)
   MetaNetX MNXR104065

34. Ribonucleoside triphosphate reductase  CTP, EC 1.17.4.2
   CTP + Reduced thioredoxin => DCTP + H2O + Oxidized thioredoxin  (cytosol)
   Genes: (LLMG_RS07755_missing or MBLCLPDI_01454) or (MBLCLPDI_01918 or MBLCLPDI_01454)
   KEGG R02022; MetaNetX MNXR104076

35. Ribonucleoside-triphosphate reductase (CTP) (flavodoxin)
   CTP + 2 Flavodoxin reduced + 2 H+ => DCTP + 2 Flavodoxin semi oxidized + H2O  (cytosol)
   Genes: (b2895_missing and MBLCLPDI_01454) or (MBLCLPDI_01454 and b3924_missing and b0684_missing and MBLCLPDI_01453) or (MBLCLPDI_01454 and b3924_missing and b2895_missing and MBLCLPDI_01453) or (b0684_missing and MBLCLPDI_01454)
   MetaNetX MNXR104078

36. Deoxyadenylate kinase, EC 2.7.4.11, 2.7.4.13, 2.7.4.3
   ATP + DAMP <=> ADP + DADP  (cytosol)
   Genes: MBLCLPDI_01614
   Rhea 23100, 23101; KEGG R01547; MetaNetX MNXR96117

37. Nucleoside-diphosphate kinase (ATP:dADP), EC 2.7.4.6
   ATP + DADP <=> ADP + DATP  (cytosol)
   Genes: MBLCLPDI_01614 or MBLCLPDI_00219
   Rhea 27674, 27675; KEGG R01137; MetaNetX MNXR101940

38. Deoxyguanylate kinase (dGMP:ATP), EC 2.7.4.12, 2.7.4.13, 2.7.4.8
   ATP + DGMP <=> ADP + DGDP  (cytosol)
   Genes: MBLCLPDI_01308
   Rhea 12697, 12698; KEGG R02090; MetaNetX MNXR97320

39. Nucleoside-diphosphate kinase (ATP:dGDP), EC 2.7.4.6
   ATP + DGDP <=> ADP + DGTP  (cytosol)
   Genes: MBLCLPDI_01614 or MBLCLPDI_00219
   Rhea 27690, 27691; KEGG R01857; MetaNetX MNXR96118

40. Deoxyuridine kinase (ATP:Deoxyuridine), EC 2.7.1.145, 2.7.1.21
   ATP + Deoxyuridine => ADP + DUMP + H+  (cytosol)
   Genes: MBLCLPDI_00500
   Rhea 28206, 28207; KEGG R02099; MetaNetX MNXR97817

41. Thymidylate synthase, EC 2.1.1.45
   DUMP + 5,10-Methylenetetrahydrofolate => 7,8-Dihydrofolate + DTMP  (cytosol)
   Genes: MBLCLPDI_00857
   Rhea 12104, 12105; KEGG R02101; MetaNetX MNXR104889

42. DTMP kinase, EC 2.7.4.12, 2.7.4.13, 2.7.4.9
   ATP + DTMP <=> ADP + DTDP  (cytosol)
   Genes: MBLCLPDI_00359
   Rhea 13517, 13518; KEGG R02094; MetaNetX MNXR97804

43. Nucleoside-diphosphate kinase (ATP:dTDP), EC 2.7.4.6
   ATP + DTDP <=> ADP + DTTP  (cytosol)
   Genes: MBLCLPDI_01614 or MBLCLPDI_00219
   Rhea 27682, 27683; KEGG R02093; MetaNetX MNXR101937

44. Uridylate kinase (dUMP), EC 2.7.4.13, 2.7.4.4, 2.7.4.9
   ATP + DUMP => ADP + DUDP  (cytosol)
   Genes: MBLCLPDI_00771
   Rhea 30655, 30656; KEGG R02098; MetaNetX MNXR105160

45. Nucleoside-diphosphate kinase (ATP:dUDP), EC 2.7.4.6
   ATP + DUDP <=> ADP + DUTP  (cytosol)
   Genes: MBLCLPDI_01614 or MBLCLPDI_00219
   Rhea 28582, 28583; KEGG R02331; MetaNetX MNXR101938

46. DUTP diphosphatase, EC 3.6.1.-, 3.6.1.23, 3.6.1.9
   DUTP + H2O => DUMP + H+ + Diphosphate  (cytosol)
   Genes: LLMG_RS04195_missing or MBLCLPDI_00327
   Rhea 10248, 10249; KEGG R02100; MetaNetX MNXR97822

47. Malonic semialdehyde reductase, EC 1.1.1.-, 1.1.1.298
   H+ + Malonate semialdehyde + NADPH => 3-Hydroxypropanoate + NADP+  (cytosol)
   Genes: b1008_missing or MBLCLPDI_00742
   Rhea 26438, 26439; KEGG R09289; MetaNetX MNXR101737

48. Nucleoside-diphosphate kinase (ATP:GDP), EC 2.7.4.6
   ATP + GDP <=> ADP + GTP  (cytosol)
   Genes: MBLCLPDI_00839 or (MBLCLPDI_01614 or MBLCLPDI_00219)
   Rhea 27686, 27687; KEGG R00330; MetaNetX MNXR96119

49. Nucleoside-diphosphate kinase (ATP:UDP), EC 2.7.4.6
   ATP + UDP <=> ADP + UTP  (cytosol)
   Genes: MBLCLPDI_01614 or MBLCLPDI_00219
   Rhea 25098, 25099; KEGG R00156; MetaNetX MNXR101935

50. Ribonucleoside triphosphate reductase  UTP, EC 1.17.4.2
   Reduced thioredoxin + UTP => DUTP + H2O + Oxidized thioredoxin  (cytosol)
   Genes: (LLMG_RS07755_missing or MBLCLPDI_01454) or (MBLCLPDI_01918 or MBLCLPDI_01454)
   KEGG R02023; MetaNetX MNXR104079

51. Ribonucleoside-triphosphate reductase (UTP) (flavodoxin)
   2 Flavodoxin reduced + 2 H+ + UTP => DUTP + 2 Flavodoxin semi oxidized + H2O  (cytosol)
   Genes: (b0684_missing and MBLCLPDI_01454) or (MBLCLPDI_01454 and b3924_missing and b0684_missing and MBLCLPDI_01453) or (MBLCLPDI_01454 and b3924_missing and b2895_missing and MBLCLPDI_01453) or (b2895_missing and MBLCLPDI_01454)
   MetaNetX MNXR104081

52. Nicotinate-nucleotide adenylyltransferase, EC 2.7.7.1, 2.7.7.18
   ATP + H+ + Nicotinate D-ribonucleotide => Deamino-NAD+ + Diphosphate  (cytosol)
   Genes: LLMG_RS01240_missing or MBLCLPDI_01370
   Rhea 22860, 22861; KEGG R03005; MetaNetX MNXR101978

53. 5'-nucleotidase (CMP), EC 3.1.3.5, 3.1.3.91
   CMP + H2O => Cytidine + Phosphate  (cytosol)
   Genes: b2744_missing or MBLCLPDI_00614
   Rhea 29367, 29368; KEGG R00511; MetaNetX MNXR102034

54. ATP:cytidine 5'-phosphotransferase, EC 2.7.1.213, 2.7.1.48
   ATP + Cytidine => ADP + CMP + H+  (cytosol)
   Genes: MBLCLPDI_01350
   Rhea 24674, 24675; KEGG R00513; MetaNetX MNXR97041

55. Cytidine kinase (GTP), EC 2.7.1.213, 2.7.1.48
   Cytidine + GTP => CMP + GDP + H+  (cytosol)
   Genes: MBLCLPDI_01350
   Rhea 28162, 28163; KEGG R00517; MetaNetX MNXR97042

56. 5'-nucleotidase (AMP), EC 3.1.3.5
   AMP + H2O => Adenosine + Phosphate  (cytosol)
   Genes: b3399_missing or b2744_missing or b2361_missing or MBLCLPDI_00614
   Rhea 29375, 29376; KEGG R00183; MetaNetX MNXR102037

57. Adenosine deaminase, EC 3.5.4.4
   Adenosine + H2O + H+ => Inosine + Ammonium  (cytosol)
   Genes: MBLCLPDI_00354 or LLMG_RS01565_missing
   Rhea 24408, 24409; KEGG R01560; MetaNetX MNXR95432

58. Inosine hydrolase, EC 3.2.2.1, 3.2.2.2, 3.2.2.8
   H2O + Inosine => Hypoxanthine + D-Ribose  (cytosol)
   Genes: MBLCLPDI_01814 or lp_2825_missing or MBLCLPDI_00108
   Rhea 16657, 16658; KEGG R01770; MetaNetX MNXR100844

59. Adenosine kinase, EC 2.7.1.20, 2.7.1.74
   Adenosine + ATP => ADP + AMP + H+  (cytosol)
   Genes: MBLCLPDI_01614
   Rhea 20824, 20825; KEGG R00185; MetaNetX MNXR95456

60. Nucleoside-triphosphatase (ITP), EC 3.6.1.-, 3.6.1.5
   H2O + ITP => H+ + IDP + Phosphate  (cytosol)
   Genes: MBLCLPDI_01300 or b4394_missing
   Rhea 28330, 28331; KEGG R00719; MetaNetX MNXR100892

61. Nucleoside-triphosphatase (GTP), EC 3.6.1.15, 3.6.1.5, 3.6.5.1, 3.6.5.2, 3.6.5.3, 3.6.5.4, 3.6.5.5, 3.6.5.6
   GTP + H2O => GDP + H+ + Phosphate  (cytosol)
   Genes: b3590_missing or b2918_missing or b4352_missing or MBLCLPDI_01300 or b2727_missing or b2173_missing or MBLCLPDI_01784
   Rhea 19669, 19670; KEGG R00335; MetaNetX MNXR102043

62. Nucleoside triphosphate pyrophosphorylase (ditp), EC 3.6.1.-, 3.6.1.66
   DITP(4-) + H2O => DIMP + H+ + Diphosphate  (cytosol)
   Genes: MBLCLPDI_00592
   Rhea 28342, 28343; KEGG R03531; MetaNetX MNXR102050

63. Nucleoside triphosphate pyrophosphorylase (xtp), EC 3.6.1.-, 3.6.1.66
   H2O + XTP => H+ + Diphosphate + Xanthosine 5'-phosphate  (cytosol)
   Genes: MBLCLPDI_00592
   Rhea 28610, 28611; KEGG R02720; MetaNetX MNXR102051

64. Nucleoside triphosphate pyrophosphorylase (itp), EC 3.6.1.-, 3.6.1.8, 3.6.1.9
   H2O + ITP => H+ + IMP + Diphosphate  (cytosol)
   Genes: MBLCLPDI_00592
   Rhea 29399, 29400; KEGG R00720; MetaNetX MNXR102056

65. Ribonucleoside-diphosphate reductase (ADP), EC 1.17.4.1
   ADP + Reduced thioredoxin => DADP + H2O + Oxidized thioredoxin  (cytosol)
   Genes: MBLCLPDI_00352 and MBLCLPDI_00351
   KEGG R02017; MetaNetX MNXR104060

66. Ribonucleoside-diphosphate reductase (ADP) (glutaredoxin)
   ADP + Glutaredoxin (reduced) => DADP + Glutaredoxin (oxidized) + H2O  (cytosol)
   Genes: (b0849_missing and MBLCLPDI_00351 and MBLCLPDI_00352) or (MBLCLPDI_00351 and MBLCLPDI_00352 and b1064_missing) or (MBLCLPDI_00351 and MBLCLPDI_00352 and b3610_missing) or (MBLCLPDI_00351 and MBLCLPDI_00352 and b1654_missing)
   MetaNetX MNXR104061

67. Ribonucleoside-diphosphate reductase (GDP), EC 1.17.4.1
   GDP + Reduced thioredoxin => DGDP + H2O + Oxidized thioredoxin  (cytosol)
   Genes: MBLCLPDI_00352 and MBLCLPDI_00351
   KEGG R02019; MetaNetX MNXR104062

68. Ribonucleoside-diphosphate reductase (GDP) (glutaredoxin)
   GDP + Glutaredoxin (reduced) => DGDP + Glutaredoxin (oxidized) + H2O  (cytosol)
   Genes: (MBLCLPDI_00351 and MBLCLPDI_00352 and b1654_missing) or (b0849_missing and MBLCLPDI_00351 and MBLCLPDI_00352) or (MBLCLPDI_00351 and MBLCLPDI_00352 and b1064_missing) or (MBLCLPDI_00351 and MBLCLPDI_00352 and b3610_missing)
   MetaNetX MNXR104063

69. Ribonucleoside-diphosphate reductase (UDP), EC 1.17.4.1
   Reduced thioredoxin + UDP => DUDP + H2O + Oxidized thioredoxin  (cytosol)
   Genes: MBLCLPDI_00352 and MBLCLPDI_00351
   KEGG R02018; MetaNetX MNXR104066

70. Ribonucleoside-diphosphate reductase (UDP) (glutaredoxin)
   Glutaredoxin (reduced) + UDP => DUDP + Glutaredoxin (oxidized) + H2O  (cytosol)
   Genes: (MBLCLPDI_00351 and MBLCLPDI_00352 and b1654_missing) or (b0849_missing and MBLCLPDI_00351 and MBLCLPDI_00352) or (MBLCLPDI_00351 and MBLCLPDI_00352 and b3610_missing) or (MBLCLPDI_00351 and MBLCLPDI_00352 and b1064_missing)
   MetaNetX MNXR104067

71. Ribonucleoside triphosphate reductase  ATP, EC 1.17.4.2
   ATP + Reduced thioredoxin => DATP + H2O + Oxidized thioredoxin  (cytosol)
   Genes: (LLMG_RS07755_missing or MBLCLPDI_01454) or (MBLCLPDI_01918 or MBLCLPDI_01454)
   KEGG R02014; MetaNetX MNXR104070

72. Ribonucleoside-triphosphate reductase (ATP) (flavodoxin)
   ATP + 2 Flavodoxin reduced + 2 H+ => DATP + 2 Flavodoxin semi oxidized + H2O  (cytosol)
   Genes: (b0684_missing and MBLCLPDI_01454) or (MBLCLPDI_01454 and b3924_missing and b0684_missing and MBLCLPDI_01453) or (MBLCLPDI_01454 and b3924_missing and b2895_missing and MBLCLPDI_01453) or (b2895_missing and MBLCLPDI_01454)
   MetaNetX MNXR104072

73. Ribonucleoside triphosphate reductase  GTP, EC 1.17.4.2
   GTP + Reduced thioredoxin => DGTP + H2O + Oxidized thioredoxin  (cytosol)
   Genes: (LLMG_RS07755_missing or MBLCLPDI_01454) or (MBLCLPDI_01918 or MBLCLPDI_01454)
   KEGG R02020; MetaNetX MNXR104073

74. Ribonucleoside-triphosphate reductase (GTP) (flavodoxin)
   2 Flavodoxin reduced + GTP + 2 H+ => DGTP + 2 Flavodoxin semi oxidized + H2O  (cytosol)
   Genes: (MBLCLPDI_01454 and b3924_missing and b0684_missing and MBLCLPDI_01453) or (MBLCLPDI_01454 and b3924_missing and b2895_missing and MBLCLPDI_01453) or (b2895_missing and MBLCLPDI_01454) or (b0684_missing and MBLCLPDI_01454)
   MetaNetX MNXR104075

75. Thymidine kinase (ATP:thymidine), EC 2.7.1.145, 2.7.1.21
   ATP + Thymidine => ADP + DTMP + H+  (cytosol)
   Genes: MBLCLPDI_00500
   Rhea 19129, 19130; KEGG R01567; MetaNetX MNXR104885

76. Xanthosine hydrolase, EC 3.2.2.1
   H2O + Xanthosine => D-Ribose + Xanthine  (cytosol)
   Genes: MBLCLPDI_01814 or lp_2825_missing or MBLCLPDI_00108
   Rhea 27994, 27995; KEGG R02143; MetaNetX MNXR105245

Genes: MBLCLPDI_00354, LLMG_RS01565_missing, MBLCLPDI_01614, MBLCLPDI_00682, LLMG_RS10755_missing, lp_1790_missing, lp_2762_missing, MBLCLPDI_00289, MBLCLPDI_00276, MBLCLPDI_01350, MBLCLPDI_00850, MBLCLPDI_01308, MBLCLPDI_00359, MBLCLPDI_01446, MBLCLPDI_01447, MBLCLPDI_00500, MBLCLPDI_00119, MBLCLPDI_00120, LLMG_RS04195_missing, MBLCLPDI_00327, MBLCLPDI_01794, LLMG_RS05050_missing, MBLCLPDI_00285, MBLCLPDI_02089, b0238_missing, MBLCLPDI_01814, lp_2825_missing, MBLCLPDI_00108, b1008_missing, MBLCLPDI_00742, MBLCLPDI_00839, MBLCLPDI_00219, LLMG_RS01240_missing, MBLCLPDI_01370, b4374_missing, b2744_missing, MBLCLPDI_00614, b3399_missing, b2361_missing, MBLCLPDI_01300, b4394_missing, b3590_missing, b2918_missing, b4352_missing, b2727_missing, b2173_missing, MBLCLPDI_01784, MBLCLPDI_00592, b2407_missing, MBLCLPDI_00352, MBLCLPDI_00351, b0849_missing, b1064_missing, b3610_missing, b1654_missing, LLMG_RS07755_missing, MBLCLPDI_01454, MBLCLPDI_01918, b0684_missing, b3924_missing, MBLCLPDI_01453, b2895_missing, MBLCLPDI_00857, MBLCLPDI_00771, MBLCLPDI_00505, MBLCLPDI_01599

Subsystem: Nucleotide Salvage Pathway